One subsystem of ecoli (jotech/gapseq), a genome-scale metabolic model of an organism or community that the file does not name: 3 reactions and 6 genes.

reaction | equation | compartment | EC | gene rule | PMID
3-Oxopropanoate:NAD+ oxidoreductase (decarboxylating, CoA-acetylating) | NAD + CoA + 3-Oxopropanoate → CO2 + NADH + Acetyl-CoA | cytosol | 1.2.1.18 | NP_414846.1 or NP_415816.1 or NP_415903.4 or NP_415961.1 or NP_417147.1 or NP_418045.4 | -
3-Oxopropanoate:NADP+ oxidoreductase (decarboxylating, CoA-acetylating) | NADP + CoA + 3-Oxopropanoate → CO2 + NADPH + Acetyl-CoA | cytosol | 1.2.1.18 | NP_414846.1 or NP_415816.1 or NP_415903.4 or NP_415961.1 or NP_417147.1 or NP_418045.4 | -
3-oxopropanoate:NADP+ oxidoreductase (CoA-malonylating) | NADP + CoA + 3-Oxopropanoate ⇌ H+ + NADPH + Malonyl-CoA | cytosol | 1.2.1.18 | NP_414846.1 or NP_415816.1 or NP_415903.4 or NP_415961.1 or NP_417147.1 or NP_418045.4 | -

Subsystem: beta-alanine degradation II